AGORA 1.03 Eubacterium brachy ATCC 33089: Reactions with no subsystem
Organism: Eubacterium brachy ATCC 33089
3 reactions and 11 genes.

reaction | equation | compartment | EC | gene rule | PMID
CYTBD: cytochrome oxidase bd (ubiquinol-8: 2 protons) | 2 proton [cytosol] + 0.5 O2 [cytosol] + Ubiquinol-8 [cytosol] → Water [cytosol] + 2 proton [extracellular space] + Ubiquinone-8 [cytosol] | several | - | unknown genes and (g.209880.CDS.619 or g.209880.CDS.1378 or g.209880.CDS.1029 or g.209880.CDS.1210 or g.209880.CDS.707) and unknown gene and (g.209880.CDS.659 or g.209880.CDS.532 or g.209880.CDS.1351 or g.209880.CDS.1405 or g.209880.CDS.472 or g.209880.CDS.1094) and unknown gene | -
HYD4: hydrogen:ferredoxin oxidoreductase | Reduced ferredoxin → Oxidized ferredoxin + Hydrogen | cytosol | - | - | -
biomass103 | 0.0079397 10-Formyltetrahydrofolate + 0.0079397 2-Demethylmenaquinone 8 + 0.0079397 5-Methyltetrahydrofolate + 0.0079397 acyl carrier protein + 0.0018061 Peptidoglycan polymer (n subunits) + 0.0079397 Adenosylcobalamin + 0.0018061 Anteisoheptadecanoyllipoteichoic acid (n=24), linked, unsubstituted + 0.0018061 Anteisoheptadecanoyllipoteichoic acid (n=24), linked, N-acetyl-D-glucosamine + 0.0018061 Anteisoheptadecanoyllipoteichoic acid (n=24), linked, D-alanine substituted + 0.0018061 Anteisoheptadecanoyllipoteichoic acid (n=24), linked, glucose substituted + 0.26756 L-alanine + 0.0079397 S-Adenosyl-L-methionine + 0.1934 L-argininium(1+) + 0.14833 L-asparagine + 0.14833 L-aspartate(1-) + 41.2914 ATP + 0.0079397 calcium(2+) + 0.0079397 Chloride + 0.0085871 cardiolipin (tetraoctadecanoyl, n-C18:0) + 0.0085871 cardiolipin (14-methyl-hexadecanoyl, anteiso-C17) + 0.0085871 cardiolipin (15-methyl-hexadecanoyl, iso-C17) + 0.0079397 Coenzyme A + 0.0079397 Co2+ + 0.026124 CTP + 0.0079397 Cu2+ + 0.056954 L-cysteine + 0.016688 dATP + 0.010189 dCTP + 0.010189 dGTP + DNA replication + 0.016688 dTTP + 0.0079397 Flavin adenine dinucleotide oxidized + 0.0079397 Fe2+ + 0.0079397 Fe3+ + 0.26101 L-glutamine + 0.26101 L-glutamate(1-) + 0.40933 Glycine + 0.0018061 glycerol teichoic acid (n=45), linked, unsubstituted + 0.0018061 glycerol teichoic acid (n=45), linked, D-ala substituted + 0.0018061 glycerol teichoic acid (n=45), linked, glucose substituted + 0.0079397 Reduced glutathione + 0.042403 GTP + 41.257 proton + 0.081948 L-histidine + 0.0018061 Isoheptadecanoyllipoteichoic acid (n=24), linked, unsubstituted + 0.0018061 Isoheptadecanoyllipoteichoic acid (n=24), linked, N-acetyl-D-glucosamine + 0.0018061 Isoheptadecanoyllipoteichoic acid (n=24), linked, D-alanine substituted + 0.0018061 Isoheptadecanoyllipoteichoic acid (n=24), linked, glucose substituted + 0.27043 L-isoleucine + 0.0079397 potassium + 0.34746 L-leucine + 0.3237 L-lysinium(1+) + 0.1135 L-methionine + 0.0079397 magnesium + 0.0079397 Mn2+ + 0.0079397 Menaquinone 8 + 0.0079397 Nicotinamide adenine dinucleotide + 0.0079397 Nicotinamide adenine dinucleotide phosphate + 0.0085871 phosphatidylethanolamine (dioctadecanoyl, n-C18:0) + 0.0085871 Phosphatidylethanolamine (14-methyl-hexadecanoyl, anteiso-C17) + 0.0085871 Phosphatidylethanolamine (15-methyl-hexadecanoyl, iso-C17) + 0.0085871 Phosphatidylglycerol (dioctadecanoyl, n-C18:0) + 0.0085871 Phosphatidylglycerol (14-methyl-hexadecanoyl, anteiso-C17) + 0.0085871 Phosphatidylglycerol (15-methyl-hexadecanoyl, iso-C17) + 0.17619 L-phenylalanine + 0.0079397 Protoheme + 0.16103 L-proline + Protein biosynthesis + 0.0079397 Putrescine + 0.0079397 Pyridoxal 5-phosphate + 0.0079397 Ubiquinone-8 + 0.0079397 Riboflavin + RNA transcription + 0.21675 L-serine + 0.0079397 Siroheme + 0.0079397 sulfate + 0.0079397 Spermidine + 0.0018061 Stearoyllipoteichoic acid (n=24), linked, unsubstituted + 0.0018061 Stearoyllipoteichoic acid (n=24), linked, N-acetyl-D-glucosamine + 0.0018061 Stearoyllipoteichoic acid (n=24), linked, D-alanine substituted + 0.0018061 Stearoyllipoteichoic acid (n=24), linked, glucose substituted + 0.0018061 minor teichoic acid (acetylgalactosamine glucose phosphate, n=30) + 0.0079397 5,6,7,8-Tetrahydrofolate + 0.0079397 Thiamine diphosphate + 0.18684 L-threonine + 0.054496 L-tryptophan + 0.11104 L-tyrosine + 0.0018061 Undecaprenyl diphosphate + 0.028225 UTP + 0.30772 L-valine + 0.0079397 Zinc → 0.0072242 Peptidoglycan polymer (n-1 subunits) + 41.257 ADP + 0.0079397 apoprotein + Produced biomass + 0.0079397 Cobinamide + 0.0079397 5,6-Dimethylbenzimidazole + 45.354 Water + 41.2491 hydrogenphosphate + 0.1849 Diphosphate | cytosol | - | - | -

Genes: g.209880.CDS.619, g.209880.CDS.1378, g.209880.CDS.1029, g.209880.CDS.1210, g.209880.CDS.707, g.209880.CDS.659, g.209880.CDS.532, g.209880.CDS.1351, g.209880.CDS.1405, g.209880.CDS.472, g.209880.CDS.1094